KBase model GCF_000072485.1: Nicotinate and nicotinamide metabolism
Organism: Stenotrophomonas maltophilia K279a
13 reactions and 14 genes.
The model file names no subsystems; reactions are grouped by the subsystem or pathway that their identifiers have in BiGG, VMH, KEGG or MetaCyc, so a group may be only a fragment of its pathway.

1. NADPH:NAD+ oxidoreductase (B-specific), EC 1.6.1.1, 1.6.1.2, 1.6.1.3
   NAD + NADPH <=> NADH + NADP  (cytosol)
   Genes: (SMLT_RS04065 and SMLT_RS04085) or SMLT_RS04090
   KEGG R00112

2. ATP:NAD+ 2'-phosphotransferase, EC 2.7.1.23
   ATP + NAD <=> NADP + ADP + H+  (cytosol)
   Genes: SMLT_RS15075
   KEGG R00104

3. Nicotinate D-ribonucleotide phosphohydrolase, EC 3.1.3.5
   H2O + Nicotinate ribonucleotide => Phosphate + Nicotinate D-ribonucleoside  (cytosol)
   Genes: SMLT_RS15070
   KEGG R03346

4. Deamido-NAD+:L-glutamine amido-ligase (AMP-forming), EC 6.3.5.1
   H2O + ATP + L-Glutamine + Deamido-NAD => NAD + PPi + AMP + L-Glutamate + 2 H+  (cytosol)
   Genes: SMLT_RS17865
   KEGG R00257

5. Nicotinamide ribonucleotide phosphohydrolase, EC 3.1.3.5
   H2O + Nicotinamide ribonucleotide => Phosphate + N-Ribosylnicotinamide  (cytosol)
   Genes: SMLT_RS15070
   KEGG R02323

6. ATP:N-ribosylnicotinamide 5'-phosphotransferase, EC 2.7.1.22
   ATP + N-Ribosylnicotinamide <=> ADP + H+ + Nicotinamide ribonucleotide  (cytosol)
   Genes: SMLT_RS02050
   KEGG R02324

7. nicotinamide-D-ribonucleotide:diphosphate phospho-alpha-D-ribosyltransferase, EC 2.4.2.12
   PPi + Nicotinamide ribonucleotide <=> PRPP + Nicotinamide  (cytosol)
   Genes: SMLT_RS01215
   KEGG R01271

8. Nicotinate-nucleotide:pyrophosphate phosphoribosyltransferase (carboxylating), EC 2.4.2.19
   H+ + PRPP + Quinolinate => CO2 + PPi + Nicotinate ribonucleotide  (cytosol)
   Genes: SMLT_RS07745
   KEGG R03348

9. ATP:nicotinamide-nucleotide adenylyltransferase, EC 2.7.7.1, 2.7.7.18
   ATP + Nicotinate ribonucleotide <=> PPi + Deamido-NAD  (cytosol)
   Genes: SMLT_RS16580
   KEGG R03005

10. deamido-NAD+:ammonia ligase (AMP-forming), EC 6.3.1.5, 6.3.5.1
   ATP + NH3 + Deamido-NAD => NAD + PPi + AMP + 2 H+  (cytosol)
   Genes: SMLT_RS17865
   KEGG R00189

11. Nicotinate D-ribonucleotide:diphosphate phosphoribosyltransferase, EC 2.4.2.11
   PPi + Nicotinate ribonucleotide <=> PRPP + Niacin  (cytosol)
   Genes: SMLT_RS03345
   KEGG R01724

12. Nicotinamide amidohydrolase, EC 3.5.1.19, 3.5.1.4
   H2O + Nicotinamide => NH3 + Niacin  (cytosol)
   Genes: SMLT_RS01205 and SMLT_RS12185
   KEGG R01268

13. ATP:nicotinamide-nucleotide adenylyltransferase, EC 2.7.7.1, 2.7.7.18
   ATP + Nicotinamide ribonucleotide <=> NAD + PPi  (cytosol)
   Genes: SMLT_RS01220 or SMLT_RS02050
   KEGG R00137